Cardiolipin Biosynthesis CL(18:2(9Z,12Z)/18:1(9Z)/18:4(6Z,9Z,12Z,15Z)/20:4(5Z,8Z,11Z,14Z)) (PW300883)

Organism: Mus musculus
Category: Metabolic
Propagated by homology from PW219171

Description:
Cardiolipin (CL) is an important component of the inner mitochondrial membrane where it constitutes about 20% of the total lipid composition. It is essential for the optimal function of numerous enzymes that are involved in mitochondrial energy metabolism (Wikipedia). Cardiolipin biosynthesis occurs mainly in the mitochondria, but there also exists an alternative synthesis route for CDP-diacylglycerol that takes place in the endoplasmic reticulum. This second route may supplement this pathway. All membrane-localized enzymes are coloured dark green in the image. First, dihydroxyacetone phosphate (or glycerone phosphate) from glycolysis is used by the cytosolic enzyme glycerol-3-phosphate dehydrogenase [NAD(+)] to synthesize sn-glycerol 3-phosphate. Second, the mitochondrial outer membrane enzyme glycerol-3-phosphate acyltransferase esterifies an acyl-group to the sn-1 position of sn-glycerol 3-phosphate to form 1-acyl-sn-glycerol 3-phosphate (lysophosphatidic acid or LPA). Third, the enzyme 1-acyl-sn-glycerol-3-phosphate acyltransferase converts LPA into phosphatidic acid (PA or 1,2-diacyl-sn-glycerol 3-phosphate) by esterifying an acyl-group to the sn-2 position of the glycerol backbone. PA is then transferred to the inner mitochondrial membrane to continue cardiolipin synthesis. Fourth, magnesium-dependent phosphatidate cytidylyltransferase catalyzes the conversion of PA into CDP-diacylglycerol. Fifth, CDP-diacylglycerol--glycerol-3-phosphate 3-phosphatidyltransferase synthesizes phosphatidylglycerophosphate (PGP). Sixth, phosphatidylglycerophosphatase and protein-tyrosine phosphatase dephosphorylates PGP to form phosphatidylglycerol (PG). Last, cardiolipin synthase catalyzes the synthesis of cardiolipin by transferring a phosphatidyl group from a second CDP-diacylglycerol to PG. It requires a divalent metal cation cofactor.

Reactions among these elements:
1. Dihydroxyacetone phosphate + NADH => Glycerol 3-phosphate + NAD; catalyst: Glycerol-3-phosphate dehydrogenase [NAD(+)], cytoplasmic (Gpd1)
2. Linoleoyl-CoA + Glycerol 3-phosphate => Coenzyme A + LysoPA(18:2(9Z,12Z)/0:0); catalyst: Glycerol-3-phosphate acyltransferase (Gpam), glycerol-3-phosphate acyltransferase
3. LysoPA(18:2(9Z,12Z)/0:0) + Oleoyl-CoA => PA(18:2(9Z,12Z)/18:1(9Z)) + Coenzyme A; catalyst: 1-Acyl-sn-glycerol-3-phosphate acyltransferase epsilon (Agpat5)
4. Cytidine triphosphate + PA(18:2(9Z,12Z)/18:1(9Z)) => Pyrophosphate + CDP-DG(18:2(9Z,12Z)/18:1(9Z)); catalyst: Phosphatidate cytidylyltransferase 2 (Cds2)
5. CDP-DG(18:2(9Z,12Z)/18:1(9Z)) + Glycerol 3-phosphate => PGP(18:2(9Z,12Z)/18:1(9Z)) + Cytidine monophosphate; catalyst: CDP-diacylglycerol--glycerol-3-phosphate 3-phosphatidyltransferase, mitochondrial (Pgs1)

Proteins:
Glycerol-3-phosphate dehydrogenase [NAD(+)], cytoplasmic (Gpd1, P13707); Glycerol-3-phosphate dehydrogenase [NAD(+)], cytoplasmic (Gpd1, Q5DTS5); 1-Acyl-sn-glycerol-3-phosphate acyltransferase epsilon (Agpat5, Q9D1E8); 1-acyl-sn-glycerol-3-phosphate acyltransferase epsilon (Agpat5, Q8CGN6); Phosphatidate cytidylyltransferase 2 (Cds2, Q99L43); Phosphatidate cytidylyltransferase 2 (Cds2, Q6NSU1); CDP-diacylglycerol--glycerol-3-phosphate 3-phosphatidyltransferase, mitochondrial (Pgs1, Q8BHF7); CDP-diacylglycerol--glycerol-3-phosphate 3-phosphatidyltransferase, mitochondrial (Pgs1, Q8R4R7); Phosphatidylglycerophosphatase and protein-tyrosine phosphatase 1 (Ptpmt1, Q66GT5); Phosphatidylglycerophosphatase and protein-tyrosine phosphatase 1 (Ptpmt1, Q9D622); Glycerol-3-phosphate acyltransferase; Cardiolipin synthase

Genes in the diagram:
Gpam, Crls1

Metabolites:
CDP-DG(18:2(9Z,12Z)/18:1(9Z)); Coenzyme A; Cytidine monophosphate; Cytidine triphosphate; Dihydroxyacetone phosphate; Glycerol 3-phosphate; Hydrogen Ion; Linoleoyl-CoA; LysoPA(18:2(9Z,12Z)/0:0); NAD; NADH; Oleoyl-CoA; PA(18:2(9Z,12Z)/18:1(9Z)); PG(16:0/16:0); PGP(18:2(9Z,12Z)/18:1(9Z)); Phosphate; Pyrophosphate; Water